# De Novo Triacylglycerol Biosynthesis TG(8:0/i-13:0/i-15:0) (SMP0102991, PW104031)

Organism: Mus musculus
Category: Metabolic
Propagated by homology from PW038469

## Description
A triglyceride (TG, triacylglycerol, TAG, or triacylglyceride) is an ester derived from glycerol and three fatty acids. Triglycerides are the main constituents of body fat in humans and other animals, as well as vegetable fat. They are also present in the blood to enable the bidirectional transference of adipose fat and blood glucose from the liver, and are a major component of human skin oils (Wikipedia). De novo biosynthesis of triglycerides is also known as the phosphatidic acid pathway, and it is mainly associated with the liver and adipose tissue. All membrane-localized enzymes are coloured dark green in the image. First, dihydroxyacetone phosphate (or glycerone phosphate) from glycolysis is used by the cytosolic enzyme glycerol-3-phosphate dehydrogenase [NAD(+)] to synthesize sn-glycerol 3-phosphate. Second, the mitochondrial outer membrane enzyme glycerol-3-phosphate acyltransferase esterifies an acyl-group to the sn-1 position of sn-glycerol 3-phosphate to form 1-acyl-sn-glycerol 3-phosphate (lysophosphatidic acid or LPA). The next three steps are localized to the endoplasmic reticulum membrane. The enzyme 1-acyl-sn-glycerol-3-phosphate acyltransferase converts LPA into phosphatidic acid (1,2-diacyl-sn-glycerol 3-phosphate) by esterifying an acyl-group to the sn-2 position of the glycerol backbone. Next, magnesium-dependent phosphatidate phosphatase catalyzes the conversion of phosphatidic acid into diacylglycerol. Last, the enzyme diacylglycerol O-acyltransferase synthesizes triacylglycerol from diacylglycerol and a fatty acyl-CoA.

## Reactions and transport
1. NADH + Dihydroxyacetone phosphate + Hydrogen Ion => NAD + Glycerol 3-phosphate; catalysed by Glycerol-3-phosphate dehydrogenase [NAD(+)], cytoplasmic (Gpd1)
2. Octanoyl-CoA + Glycerol 3-phosphate => Coenzyme A + LPA(8:0/0:0); catalysed by Glycerol-3-phosphate acyltransferase 1, mitochondrial (Gpam)
3. Transport: LPA(8:0/0:0) [Mitochondrial Outer Membrane] => LPA(8:0/0:0) [Endoplasmic Reticulum Membrane]
4. LPA(8:0/0:0) + Isotridecanoyl-CoA => Coenzyme A + PA(8:0/i-13:0); catalysed by 1-acyl-sn-glycerol-3-phosphate acyltransferase beta (Agpat2)
5. Water + PA(8:0/i-13:0) => DG(8:0/i-13:0/0:0) + Phosphate; catalysed by Phosphatidate phosphatase LPIN1 (Lpin1)
6. Isopentadecanoyl-CoA + DG(8:0/i-13:0/0:0) => Coenzyme A + TG(8:0/i-13:0/i-15:0); catalysed by Diacylglycerol O-acyltransferase 1 (Dgat1)

## Linked pathways
Glycolysis via Dihydroxyacetone phosphate

## Proteins
Diacylglycerol O-acyltransferase 1 (Dgat1, Q9Z2A7); Glycerol-3-phosphate acyltransferase 1, mitochondrial (Gpam, Q61586); Phosphatidate phosphatase LPIN1 (Lpin1, Q91ZP3); 1-acyl-sn-glycerol-3-phosphate acyltransferase beta (Agpat2, Q8K3K7); Glycerol-3-phosphate dehydrogenase [NAD(+)], cytoplasmic (Gpd1, P13707)

## Metabolites
Coenzyme A; DG(8:0/i-13:0/0:0); Dihydroxyacetone phosphate; Glycerol 3-phosphate; Hydrogen Ion; Isopentadecanoyl-CoA; Isotridecanoyl-CoA; LPA(8:0/0:0); NAD; NADH; Octanoyl-CoA; PA(8:0/i-13:0); Phosphate; TG(8:0/i-13:0/i-15:0); Water

## References
PMID 8944226